SRR9206149.asm1 (Gibbons-Lab/2021_microbiome_course_data), a genome-scale metabolic model of an organism or community that the file does not name: subsystems with one or two reactions
The model file names no subsystems; reactions are grouped by the subsystem or pathway that their identifiers have in BiGG, VMH, KEGG or MetaCyc, so a group may be only a fragment of its pathway.

Alternate Carbon
- H+ + L-Lactaldehyde + NADPH <-> 1,3-Propanediol + NADP+ in the cytosol. 1,3-propanediol dehydrogenase, encoded by k141_15_50.

Pantothenate and CoA biosynthesis
- 2-Dehydropantoate <-> 3-Methyl-2-oxobutanoate + Formaldehyde in the cytosol. 2-dehydropantoate formaldehyde-lyase (3-methyl-2-oxobutanoate-forming) (EC 2.1.2.11, 4.1.2.12), encoded by k141_128_109.
- Beta-Alanine + ATP + (R)-Pantoate -> AMP + H+ + (R)-Pantothenate + Diphosphate in the cytosol. Pantoate---beta-alanine ligase (EC 6.3.2.1), encoded by k141_86_152.

Ubiquinone and other terpenoid-quinone biosynthesis
- 2-Oxoglutarate + H+ + Isochorismate <-> 2-Succinyl-6-hydroxy-2,4-cyclohexadiene-1-carboxylate + CO2 + Pyruvate in the cytosol. 2 succinyl 6 hydroxy 2 4 cyclohexadiene 1 carboxylate synthase (EC 2.2.1.9, 2.5.1.64, 4.1.1.71, 4.1.3.-, 4.2.99.20), encoded by k141_129_21.
- All-trans-Heptaprenyl diphosphate + Isopentenyl diphosphate -> All-trans-Octaprenyl diphosphate + Diphosphate in the cytosol. R05611, encoded by k141_40_6.

Benzoate degradation
- CoA + 3-Oxoadipyl-CoA -> Acetyl-CoA + Succinyl-CoA in the cytosol. 3-oxoadipyl-CoA thiolase (EC 2.3.1.16, 2.3.1.174), no gene assigned.
- 4-Carboxymuconolactone + H+ -> 5-Oxo-4,5-dihydrofuran-2-acetate + CO2 in the cytosol. 4 carboxymuconolactone decarboxylase (EC 4.1.1.44), encoded by k141_49_117.

Alternate Carbon, Butanediol Metabolism
- R Acetoin + CoA + NAD+ -> Acetaldehyde + Acetyl-CoA + H+ + NADH in the cytosol. Acetoin dehydrogenase, encoded by k141_108_72 and k141_38_30.

aminophosphonate metabolism
- 2-Aminoethylphosphonate + Pyruvate -> Phosphonoacetaldehyde + L-Alanine + H+ in the cytosol. 2 aminoethylphosphonate pyruvate transaminase (EC 2.6.1.37), encoded by k141_20_6.
- Phosphonoacetaldehyde + H2O -> Acetaldehyde + Phosphate in the cytosol. Phosphonoacetaldehyde hydrolase (EC 3.11.1.1), encoded by k141_91_251.

Coenzymes and prosthetic groups
- 5-amino-1-(5-phospho-D-ribosyl)imidazole + H2O -> 4-Amino-5-hydroxymethyl-2-methylpyrimidine + Glycolaldehyde + 0.5 O2 + Phosphate in the cytosol. 4 amino 5 hydroxymethyl 2 methylpyrimidine synthetase, encoded by k141_128_160.
- Dethiobiotin + 2 Sulfur -> Biotin + Hydrogen sulfide in the cytosol. Biotin synthase (EC 2.8.1.6), encoded by k141_49_68.

Amino acid metabolism: Cysteine and Methionine metabolism
- O Acetyl L homoserine + Hydrogen sulfide -> Acetate + L-Homocysteine + H+ in the cytosol. O-aceytlhomoserine thiol lyase, encoded by k141_132_22.

Purine metabolism (De novo)
- 5-amino-1-(5-phospho-D-ribosyl)imidazole + ATP + CO2 + H2O -> 5-amino-1-(5-phospho-D-ribosyl)imidazole-4-carboxylate + ADP + 2 H+ + Phosphate in the cytosol. Phosphoribosylaminoimidazole carboxylase  ATP dependent, encoded by k141_29_3.
- ATP + Glycine + 5-Phospho-beta-D-ribosylamine <-> ADP + N1-(5-Phospho-D-ribosyl)glycinamide + H+ + Phosphate in the cytosol. Phosphoribosylamine---glycine ligase (EC 6.3.4.13), encoded by k141_53_4.

IMP Biosynthesis
- 5-amino-1-(5-phospho-D-ribosyl)imidazole + CO2 <-> 5-amino-1-(5-phospho-D-ribosyl)imidazole-4-carboxylate + H+ in the cytosol. Phosphoribosylaminoimidazole carboxylase (EC 4.1.1.21), encoded by k141_29_3 or (k141_128_103 and k141_29_3).

Glycerolipid metabolism
- D-Glyceraldehyde + H+ + NADPH <-> Glycerol + NADP+ in the cytosol. Alcohol dehydrogenase  glycerol  NADP (EC 1.1.1.2, 1.1.1.21, 1.1.1.372, 1.1.1.72), encoded by k141_48_22 or k141_49_128.

beta-Alanine metabolism
- L-Carnosine + H2O -> Beta-Alanine + L-Histidine in the cytosol. Nalpha-(beta-alanyl)-L-histidine hydrolase IR, encoded by k141_17_12 or k141_19_41.
- Beta-Alanine + Pyruvate <-> L-Alanine + Malonate semialdehyde in the cytosol. B alanine pyruvate aminotransferase (EC 2.6.1.18), encoded by k141_49_68.

Alanine, aspartate and glutamate metabolism
- L-Aspartate + H+ -> L-Alanine + CO2 in the cytosol. Aspartate 4-decarboxylase (EC 4.1.1.12), encoded by k141_128_73.

Cell Envelope Biosynthesis, Cellulose Metabolism
- Cellobiose + H2O -> 2 D-Glucose in the periplasm. Beta glucosidase  periplasmic, encoded by k141_109_67.

ROS Detoxification
- 2 Hydrogen peroxide -> 2 H2O + O2 in the cytosol. Catalase (EC 1.11.1.21, 1.11.1.6), encoded by k141_102_11.
- 2 H+ + 2 Superoxide anion -> Hydrogen peroxide + O2 in the cytosol. Superoxide dismutase (EC 1.15.1.1), encoded by k141_128_155.

Other function
- Choline + FAD -> Betaine aldehyde + FADH2 in the cytosol. Choline dehydrogenase  FAD dependent (EC 1.1.99.1), encoded by k141_48_22.

Alternate Carbon and Nitrogen source, D Amino acids Metabolism
- FAD + H2O + D-Methionine -> 2-keto-4-methylthiobutyrate + FADH2 + Ammonium in the cytosol. D Amino acid dehydrogenase  D met, no gene assigned.

Pyrimidine Biosynthesis
- NADH + Orotate + H+ -> (S)-Dihydroorotate + NAD+ in the cytosol. Dihydoorotic acid dehydrogenase (EC 1.3.1.14), encoded by k141_64_223.

Alternate Carbon, Ascorbate and Aldarate Metabolism
- 2,5-diketo-D-gluconate + H+ + NADPH -> 2-Dehydro-D-gluconate + NADP+ in the cytosol. 2 5 diketo D gluconate reductase, encoded by k141_49_128.

Pyrimidine catabolism
- 5,6-dihydrouracil + NADP+ <-> H+ + NADPH + Uracil in the cytosol. Dihydrouracil dehydrogenase (NADP) (EC 1.3.1.2), encoded by k141_64_223 or (k141_64_223 and k141_86_150).

Methionine Salvage
- 2,3-diketo-5-methylthio-1-phosphopentane + H2O -> 1,2-Dihydroxy-5-(methylthio)pent-1-en-3-one + Phosphate in the cytosol. Enolase-phosphatase E1 (EC 3.1.3.77), no gene assigned.

Methane metabolism
- Formate + NAD+ -> CO2 + NADH in the cytosol. Formate dehydrogenase (EC 1.2.1.2), encoded by k141_112_140 or k141_61_124.

Phosphate and sulfur
- Flavin mononucleotide reduced C17H21N4O9P + O2 + Taurine -> Aminoacetaldehyde C2H5NO + FMN C17H19N4O9P + H2O + H+ + Sulfite in the cytosol. FMN dependent monooxygenase  taurine, no gene assigned.

Photosynthesis
- 2 Reduced ferredoxin + H+ + NADP+ <-> 2 Oxidized ferredoxin + NADPH in the cytosol. Ferredoxin---NADP+ reductase (EC 1.18.1.2), encoded by k141_15_31.
- H+ + NADPH + 0.5 O2 -> H2O + NADP+ in the cytosol. Mehler reaction (EC 1.6.3.2), encoded by k141_154_12.

Cholesterol metabolism
- Farnesyl diphosphate + Isopentenyl diphosphate -> Geranylgeranyl diphosphate + Diphosphate in the cytosol. Farnesyltranstransferase (EC 2.5.1.29), encoded by k141_140_26 or k141_40_6 or k141_91_184.

Lysine degradation
- Glutaryl-CoA mitochondria <-> Crotonoyl-CoA + CO2 + H+ in the cytosol. GCDH, no gene assigned.

Glucan Metabolism
- Beta-1,3/1,4-glucan (Barley, n=4, Glc beta1->3,4 Glc) + 3 H2O -> 4 D-Glucose in the cytosol. Glucan hydrolysis by beta-1,4- and beta-1,3 glucosidase, encoded by k141_112_170 or k141_127_66 or k141_152_114.
- Beta-1,3/1,4-glucan (Barley, n=6, Glc beta1->3,4 Glc) + 5 H2O -> 6 D-Glucose in the cytosol. Glucan hydrolysis by beta-1,4- and beta-1,3 glucosidase, encoded by k141_112_170 or k141_127_66 or k141_152_114.

Photorespiration/Glyoxylate Degredation
- Glyoxylate + H+ + NADH + Ammonium -> Glycine + H2O + NAD+ in the cytosol. Gylcine dehydrogenase (deamidating), encoded by k141_139_43.

Calvin cycle/Pentose phosphate pathway
- (R)-S-Lactoylglutathione <-> Reduced glutathione + Methylglyoxal in the cytosol. Glyoxalase I; Ni-dependent (EC 4.4.1.5), encoded by k141_139_69.

Glutathione metabolism
- 2 Reduced glutathione + Hydrogen peroxide -> Oxidized glutathione + 2 H2O in the cytosol. Glutathione peridoxase (EC 1.11.1.9), encoded by k141_116_14 or k141_127_53.

Hydrogen production
- H+ + NADPH <-> Hydrogen + NADP+ in the cytosol. Bidirectional [NiFe] Hydrogenase (EC 1.12.1.3, 1.12.1.5), encoded by k141_112_140 and k141_112_142.

Nitrite metabolism
- 2 H+ + Hydroxylamine + NADH <-> H2O + NAD+ + Ammonium in the cytosol. Hydroxylamine reductase (EC 1.7.1.10, 1.7.99.1), encoded by k141_128_120.
- Nitrate + Reduced thioredoxin -> H2O + Nitrite + Oxidized thioredoxin in the cytosol. NTRARz, encoded by k141_127_53.

Teichoic acid biosynthesis
- All trans Hexaprenyl diphosphate + Isopentenyl diphosphate -> All-trans-Heptaprenyl diphosphate + Diphosphate in the cytosol. Trans-hexaprenyltranstransferase (EC 2.5.1.-), encoded by k141_40_6.

Tyrosine metabolism
- 2-Hydroxyhepta-2-4-dienedioate <-> 2-Oxohept-3-ene-1,7-dioate in the cytosol. 2-hydroxyhepta-2,4-diene-1,7-dioate isomerase, encoded by k141_9_71.
- 2-Oxohept-3-ene-1,7-dioate + H2O -> 2,4-Dihydroxyhept-2-enedioate in the cytosol. 2-oxo-hept-3-ene-1,7-dioate hydratase (EC 4.2.1.-), no gene assigned.

Sulfite metabolism
- Mercaptopyruvate + Sulfite -> Pyruvate + Thiosulfate in the cytosol. 3-Mercaptopyruvate:Cyanide Sulfurtransferase, no gene assigned.

Aromatic Compounds Degradation, Toluene Pathway
- 4-Hydroxy-2-oxohexanoic acid -> Propanal + Pyruvate in the cytosol. 4-hydroxy-2-oxopentanoate aldolase(p-xylene) (EC 4.1.2.n4, 4.1.3.39, 4.1.3.43), no gene assigned.

Citrate cycle (TCA cycle)
- Isocitrate + NAD+ <-> 2-Oxoglutarate + CO2 + NADH in the cytosol. Isocitrate dehydrogenase (NAD) (EC 1.1.1.286, 1.1.1.41), encoded by k141_91_196.

Fatty acid elongation
- Acetyl-CoA + 20 H+ + 7 Malonyl CoA + 14 NADPH -> 7 CO2 + 8 CoA + 6 H2O + Hexadecanoate (n-C16:0) + 14 NADP+ in the cytosol. B-ketoacyl synthetase (palmitate, n-C16:0) (EC 2.3.1.41, 2.3.1.85), encoded by (k141_152_60 and k141_9_118) or (k141_142_95 and k141_152_60 and k141_48_18) or (k141_142_95 and k141_152_60 and k141_25_133 and k141_48_18 and k141_9_118).

Channel-type facilitator
- H+ [extracellular space] + Potassium [cytosol] -> H+ [cytosol] + Potassium [extracellular space]. Potassium transport out via proton antiport, encoded by k141_56_6.
- Zinc [extracellular space] -> Zinc [cytosol]. Cation Diffusion Facilitator (Cdf) Tcdb:2.A.4.2.3, encoded by k141_152_2 or k141_33_19 or k141_48_73.

L-alpha-aminoadipic acid (L-AAA) biosynthesis
- 2-Oxoglutarate + L-Lysine <-> L 2 Aminoadipate 6 semialdehyde + L-Glutamate in the cytosol. R00457, no gene assigned.

Laminarine Metabolism
- H2O + Laminaribiose -> 2 D-Glucose in the cytosol. Laminaribiase, encoded by k141_112_170 or k141_152_114.

Membrane Metabolism
- ATP + (R)-3-Hydroxybutanoate + 2 L-Lysine + 2 NADP+ + 3.5 O2 + Octanoyl-CoA (n-C8:0CoA) + Salicylate + L-Serine -> ADP + Carboxymycobactin T (R=8 carbon, final carbon is carboxyl group) + CO2 + CoA + 5 H2O + 2 H+ + 2 NADPH + Phosphate in the cytosol. MCBTS3, encoded by k141_142_95.

Cofactor and Prosthetic Group Biosynthesis, Terpenoid backbone biosynthesis
- 2-C-methyl-D-erythritol 4-phosphate + CTP + H+ -> 4-(cytidine 5'-diphospho)-2-C-methyl-D-erythritol + Diphosphate in the cytosol. 2-C-methyl-D-erythritol 4-phosphate cytidylyltransferase, encoded by k141_9_33.

Cell Wall/Membrane/Envelope Metabolism
- H2O + 1D-myo-Inositol 1-phosphate -> Myo-Inositol + Phosphate in the cytosol. Myo-inositol 1-phosphatase, encoded by k141_119_13.
- Phosphoenolpyruvate + UDP-N-acetyl-D-glucosamine -> Phosphate + UDP-N-acetyl-3-O-(1-carboxyvinyl)-D-glucosamine in the cytosol. UDP-N-acetylglucosamine 1-carboxyvinyltransferase, encoded by k141_91_5.

Cofactor biosynthesis: Folate biosynthesis
- 2 H+ + 5,10-Methylenetetrahydrofolate + NADPH -> 5-Methyltetrahydrofolate + NADP+ in the cytosol. 5, 10 methylenetetrahydrofolate reductase NADPH (EC 1.5.1.20), encoded by k141_112_85 or k141_76_4.

Respiratory chain
- 3 H+ [cytosol] + Menaquinone 6 [cytosol] + NADPH [cytosol] -> 2 H+ [extracellular space] + Menaquinol 6 [cytosol] + NADP+ [cytosol]. NDH 1, encoded by k141_112_141 and k141_56_10 and k141_56_12 and k141_56_13 and k141_56_4 and k141_56_6.

Other
- H+ + Ammonia <-> Ammonium in the cytosol. Ammomnium proton dissociation, spontaneous (no gene).

Biomass and maintenance functions
- ATP + H2O -> ADP + H+ + Phosphate in the cytosol. Nucleoside-triphosphatase (ATP) (EC 3.6.1.15, 3.6.1.3, 3.6.1.5, 3.6.1.8, 3.6.3.1, 3.6.3.10, 3.6.3.11, 3.6.3.12, 3.6.3.14, 3.6.3.15, 3.6.3.16, 3.6.3.17, 3.6.3.18, 3.6.3.19, 3.6.3.2, 3.6.3.20, 3.6.3.21, 3.6.3.22, 3.6.3.23, 3.6.3.24, 3.6.3.25, 3.6.3.26, 3.6.3.27, 3.6.3.28, 3.6.3.29, 3.6.3.3, 3.6.3.30, 3.6.3.31, 3.6.3.32, 3.6.3.33, 3.6.3.34, 3.6.3.35, 3.6.3.36, 3.6.3.37, 3.6.3.38, 3.6.3.39, 3.6.3.4, 3.6.3.40, 3.6.3.41, 3.6.3.42, 3.6.3.43, 3.6.3.44, 3.6.3.46, 3.6.3.47, 3.6.3.48, 3.6.3.49, 3.6.3.5, 3.6.3.50, 3.6.3.51, 3.6.3.52, 3.6.3.53, 3.6.3.54, 3.6.3.6, 3.6.3.7, 3.6.3.8, 3.6.3.9, 3.6.4.1, 3.6.4.10, 3.6.4.11, 3.6.4.12, 3.6.4.13, 3.6.4.2, 3.6.4.3, 3.6.4.4, 3.6.4.5, 3.6.4.6, 3.6.4.7, 3.6.4.8, 3.6.4.9), encoded by k141_25_56 or k141_37_11.
- ATP + H2O -> ADP + H+ + Phosphate in the cytosol. ATP maintenance requirement (EC 3.6.1.15, 3.6.1.3, 3.6.1.5), no gene assigned.

Aromatic Acid Breakdown
- 5-Carboxy-2-oxohept-3-enedioate + H+ -> 2-Hydroxyhepta-2-4-dienedioate + CO2 in the cytosol. OPET decarboxylase, encoded by k141_9_71.

Gluconeogenesis
- H+ + Lipoamide + Pyruvate -> S-Acetyldihydrolipoamide + CO2 in the cytosol. Pyruvate dehydrogenase (lipoamide) (EC 1.2.4.1), encoded by k141_38_29.
- S-Acetyldihydrolipoamide + CoA <-> Acetyl-CoA + Dihydrolipoamide in the cytosol. Pyruvate dehydrogenase (dihydrolipoamide) reversible (EC 2.3.1.12, 2.3.1.168), encoded by k141_38_29.

Phenylalanine metabolism
- H2O + O2 + Phenethylamine -> Hydrogen peroxide + Ammonium + Phenylacetaldehyde in the cytosol. Phenethylamine oxidase (EC 1.4.3.21, 1.4.3.22, 1.4.3.4, 1.4.3.6), no gene assigned.

Aromatic Compounds Degradation, Phenylacetyl CoA Catabolom
- H2O + Phenethylamine + Pyrroloquinoline-quinone -> Ammonium + Phenylacetaldehyde + Reduced pyrroloquinoline-quinone in the periplasm. Phenethylamine pqq  oxidoreductase  deaminating, no gene assigned.

Inorganic polyphosphates metabolism
- 47 GDP + Polyphosphate 50 -> 47 GTP + Inorganic triphosphate in the cytosol. Polyphosphate utilization  GDP dependent, encoded by k141_75_5.
- 47 ATP + Inorganic triphosphate <-> 47 ADP + Polyphosphate 50 in the cytosol. Polyphosphate kinase  PolyP synthesis, encoded by k141_75_5.

CoA Biosynthesis
- D-4'-Phosphopantothenate + ATP + L-Cysteine -> N-((R)-4-Phosphopantothenoyl)-L-cysteine + AMP + H+ + Diphosphate in the cytosol. 4'-Phosphopantothenate:L-cysteine ligase (EC 6.3.2.5), encoded by k141_49_149.

Translation
- Alpha-D-Ribose 5-phosphate + Uracil -> H2O + Pseudouridine 5 phosphate in the cytosol. Pseudouridylate synthase, encoded by k141_140_40.

Vitamin B6 metabolism
- O2 + Pyridoxine -> Hydrogen peroxide + Pyridoxal in the cytosol. Pyridoxine oxidase (EC 1.1.3.12, 1.4.3.5), encoded by k141_139_66.

Pyridoxine Metabolism
- 2 Hydrogen peroxide + Pyridoxamine -> 2 H2O + Ammonium + 0.5 O2 + Pyridoxal in the cytosol. Pyridoxal oxidase (EC 1.4.3.5), encoded by k141_139_66.

Raffinose Metabolism
- H2O + Raffinose -> D-Fructose + Melibiose in the cytosol. Raffinose hydrolyzing enzyme (EC 3.2.1.26), encoded by k141_11_5 or k141_58_5.

Glycogen and sucrose metabolism
- D-Fructose 6-phosphate + UDPglucose -> H+ + Sucrose 6-phosphate + UDP in the cytosol. Sucrose phosphate synthase (EC 2.4.1.14), encoded by k141_61_94.

FUM transport
- Fumarate [extracellular space] + Succinate [cytosol] <-> Fumarate [cytosol] + Succinate [extracellular space]. Succinate:fumarate antiporter, encoded by k141_62_7.

Thiamin Biosynthesis
- L-Cysteine + 1-deoxy-D-xylulose + L-Tyrosine -> 4-Hydroxy-benzyl alcohol + 4-Methyl-5-(2-hydroxyethyl)-thiazole + CO2 + H2O + 2 H+ + Ammonium + Pyruvate in the cytosol. THZSN, encoded by k141_128_162.

Tryptophan metabolism
- 2-Oxoglutarate + L-Tryptophan <-> L-Glutamate + Indolepyruvate in the cytosol. Tryptophan transaminase (EC 2.6.1.27), encoded by k141_128_73 or k141_152_42 or k141_49_33 or k141_52_11 or k141_9_21.

Aminosugar metabolism
- H2O + UDP-N-acetyl-D-glucosamine <-> N-Acetyl-D-mannosamine + H+ + UDP in the cytosol. UDP-N-acetyl-D-glucosamine 2-epimerase (Hydrolysis) (EC 3.2.1.183, 5.1.3.14, 5.1.3.7), encoded by k141_61_172 or k141_61_70 or k141_84_21 or k141_88_6 or k141_91_63.
- UDP-N-acetyl-D-glucosamine <-> UDP-N-acetyl-D-galactosamine in the cytosol. UDP-N-acetylglucosamine 4-epimerase (EC 5.1.3.2, 5.1.3.7), encoded by k141_118_66 or k141_61_172.